SRR9275472.asm1 (Gibbons-Lab/2021_microbiome_course_data): Membrane Lipid Metabolism
Organism: an organism or community that the file does not name
34 reactions and 4 genes.
The model file names no subsystems; reactions are grouped by the subsystem or pathway that their identifiers have in BiGG, VMH, KEGG or MetaCyc, so a group may be only a fragment of its pathway.

- Acetyl-CoA + Hexanoyl-CoA (n-C6:0CoA) <-> 3-Oxooctanoyl-CoA + CoA in the cytosol. Acetyl-CoA C-acyltransferase (hexanoyl-CoA) (r) (EC 2.3.1.9), no gene assigned.
- 3-Oxooctanoyl-CoA + H+ + NADH <-> (S)-3-Hydroxyoctanoyl-CoA + NAD+ in the cytosol. 3-hydroxyacyl-CoA dehydrogenase (3-oxooctanoyl-CoA) (EC 1.1.1.211, 1.1.1.35), encoded by k141_42_15.
- (S)-3-Hydroxyoctanoyl-CoA <-> H2O + Trans-Oct-2-enoyl-CoA in the cytosol. 3-hydroxyacyl-CoA dehydratase (3-hydroxyoctanoyl-CoA) (EC 4.2.1.17, 4.2.1.74), encoded by k141_42_15.
- FAD + Octanoyl-CoA (n-C8:0CoA) <-> FADH2 + Trans-Oct-2-enoyl-CoA in the cytosol. Acyl-CoA dehydrogenase (octanoyl-CoA) (EC 1.3.3.6, 1.3.8.7, 1.3.8.8, 1.3.99.-, 1.3.99.3), no gene assigned.
- (S)-3-Hydroxyoctanoyl-CoA + NAD+ -> 3-Oxooctanoyl-CoA + H+ + NADH in the cytosol. 3-hydroxyacyl-CoA dehydrogenase (3-oxooctanoyl-CoA) (EC 1.1.1.211, 1.1.1.35), encoded by k141_42_15.
- Acetyl-CoA + Octanoyl-CoA (n-C8:0CoA) <-> 3-Oxodecanoyl-CoA + CoA in the cytosol. Acetyl-CoA C-acyltransferase (octanoyl-CoA) (r) (EC 2.3.1.16, 2.3.1.9), no gene assigned.
- 3-Oxodecanoyl-CoA + H+ + NADH <-> (S)-3-Hydroxydecanoyl-CoA + NAD+ in the cytosol. 3-hydroxyacyl-CoA dehydrogenase (3-oxodecanoyl-CoA) (EC 1.1.1.211, 1.1.1.35), encoded by k141_42_15.
- (S)-3-Hydroxydecanoyl-CoA <-> Trans-Dec-2-enoyl-CoA + H2O in the cytosol. 3-hydroxyacyl-CoA dehydratase (3-hydroxydecanoyl-CoA) (EC 4.2.1.17, 4.2.1.74), encoded by k141_42_15.
- (S)-3-Hydroxydecanoyl-CoA + NAD+ -> 3-Oxodecanoyl-CoA + H+ + NADH in the cytosol. 3-hydroxyacyl-CoA dehydrogenase (3-oxodecanoyl-CoA) (EC 1.1.1.211, 1.1.1.35), encoded by k141_42_15.
- Acetyl-CoA + ATP + Bicarbonate -> ADP + H+ + Malonyl CoA + Phosphate in the cytosol. Acetyl-CoA carboxylase (EC 6.4.1.2), encoded by k141_55_10 or k141_55_9 or (k141_55_10 and k141_55_9).
- Acyl carrier protein + Malonyl CoA <-> CoA + Malonyl-[acyl-carrier protein] in the cytosol. Malonyl-CoA-ACP transacylase (EC 2.3.1.-, 2.3.1.0, 2.3.1.39, 2.3.1.85, 2.3.1.86), encoded by k141_55_8.
- Tetradecenoyl-CoA (n-C14:1CoA) <-> Trans-Tetradec-2-enoyl-CoA in the cytosol. 3-cis-2-trans-enoyl-CoA isomerase (EC 5.3.3.8), encoded by k141_42_15.
- (S)-3-Hydroxytetradecanoyl-CoA <-> H2O + Trans-Tetradec-2-enoyl-CoA in the cytosol. 3-hydroxyacyl-CoA dehydratase (3-hydroxytetradecanoyl-CoA) (EC 4.2.1.17, 4.2.1.74), encoded by k141_42_15.
- Hexadecenoyl-CoA (n-C16:1CoA) <-> Trans-Hexadec-2-enoyl-CoA in the cytosol. 3-cis-2-trans-enoyl-CoA isomerase (EC 5.3.3.8), encoded by k141_42_15.
- (S)-3-Hydroxyhexadecanoyl-CoA <-> H2O + Trans-Hexadec-2-enoyl-CoA in the cytosol. 3-hydroxyacyl-CoA dehydratase (3-hydroxyhexadecanoyl-CoA) (EC 4.2.1.17, 4.2.1.74), encoded by k141_42_15.
- Octadecenoyl-CoA (n-C18:1CoA) <-> Trans-Octadec-2-enoyl-CoA in the cytosol. 3-cis-2-trans-enoyl-CoA isomerase (EC 5.3.3.8), encoded by k141_42_15.
- (S)-3-Hydroxyoctadecanoyl-CoA <-> H2O + Trans-Octadec-2-enoyl-CoA in the cytosol. 3-hydroxyacyl-CoA dehydratase (3-hydroxyoctadecanoyl-CoA) (EC 4.2.1.134, 4.2.1.17), encoded by k141_42_15.
- 3-Ocopentanoyl-CoA + H+ + NADH <-> 3-Hydroxypentoyl-CoA + NAD+ in the cytosol. 3-hydroxyacyl-CoA dehydrogenase (3-hydroxyacyl-CoA dehydrogenase (3-oxovaleryl-CoA)), encoded by k141_42_15.
- 3-Hydroxypentoyl-CoA <-> H2O + Pent-2-enoyl-CoA in the cytosol. 3-hydroxyacyl-CoA dehydratase (3-hydroxypentanoyl-CoA), encoded by k141_42_15.
- (S)-3-Hydroxybutanoyl-CoA <-> Crotonoyl-CoA + H2O in the cytosol. 3-hydroxyacyl-CoA dehydratase (3-hydroxybutanoyl-CoA) (EC 4.2.1.150, 4.2.1.17, 4.2.1.55), encoded by k141_42_15.
- (S)-3-Hydroxyhexanoyl-CoA <-> H2O + Trans-Hex-2-enoyl-CoA in the cytosol. 3-hydroxyacyl-CoA dehydratase (3-hydroxyhexanoyl-CoA) (EC 4.2.1.17, 4.2.1.74), encoded by k141_42_15.
- (S)-3-Hydroxydodecanoyl-CoA <-> Trans-Dodec-2-enoyl-CoA + H2O in the cytosol. 3-hydroxyacyl-CoA dehydratase (3-hydroxydodecanoyl-CoA) (EC 4.2.1.17, 4.2.1.74), encoded by k141_42_15.
- Acetoacetyl-CoA + H+ + NADH <-> (S)-3-Hydroxybutanoyl-CoA + NAD+ in the cytosol. 3-hydroxyacyl-CoA dehydrogenase (acetoacetyl-CoA) (EC 1.1.1.35), encoded by k141_42_15.
- (S)-3-Hydroxybutanoyl-CoA + NAD+ -> Acetoacetyl-CoA + H+ + NADH in the cytosol. 3-hydroxyacyl-CoA dehydrogenase (acetoacetyl-CoA) (EC 1.1.1.35), encoded by k141_42_15.
- 3-Oxohexanoyl-CoA + H+ + NADH <-> (S)-3-Hydroxyhexanoyl-CoA + NAD+ in the cytosol. 3-hydroxyacyl-CoA dehydrogenase (3-oxohexanoyl-CoA) (EC 1.1.1.211, 1.1.1.35), encoded by k141_42_15.
- (S)-3-Hydroxyhexanoyl-CoA + NAD+ -> 3-Oxohexanoyl-CoA + H+ + NADH in the cytosol. 3-hydroxyacyl-CoA dehydrogenase (3-oxohexanoyl-CoA) (EC 1.1.1.211, 1.1.1.35), encoded by k141_42_15.
- 3-Oxododecanoyl-CoA + H+ + NADH <-> (S)-3-Hydroxydodecanoyl-CoA + NAD+ in the cytosol. 3-hydroxyacyl-CoA dehydrogenase (3-oxododecanoyl-CoA) (EC 1.1.1.211, 1.1.1.35), encoded by k141_42_15.
- (S)-3-Hydroxydodecanoyl-CoA + NAD+ -> 3-Oxododecanoyl-CoA + H+ + NADH in the cytosol. 3-hydroxyacyl-CoA dehydrogenase (3-oxododecanoyl-CoA) (EC 1.1.1.211, 1.1.1.35), encoded by k141_42_15.
- 3-Oxotetradecanoyl-CoA + H+ + NADH <-> (S)-3-Hydroxytetradecanoyl-CoA + NAD+ in the cytosol. 3-hydroxyacyl-CoA dehydrogenase (3-oxotetradecanoyl-CoA) (EC 1.1.1.211, 1.1.1.35), encoded by k141_42_15.
- (S)-3-Hydroxytetradecanoyl-CoA + NAD+ -> 3-Oxotetradecanoyl-CoA + H+ + NADH in the cytosol. 3-hydroxyacyl-CoA dehydrogenase (3-oxotetradecanoyl-CoA) (EC 1.1.1.211, 1.1.1.35), encoded by k141_42_15.
- 3-Oxohexadecanoyl-CoA + H+ + NADH <-> (S)-3-Hydroxyhexadecanoyl-CoA + NAD+ in the cytosol. 3-hydroxyacyl-CoA dehydrogenase (3-oxohexadecanoyl-CoA) (EC 1.1.1.211, 1.1.1.35), encoded by k141_42_15.
- (S)-3-Hydroxyhexadecanoyl-CoA + NAD+ -> 3-Oxohexadecanoyl-CoA + H+ + NADH in the cytosol. 3-hydroxyacyl-CoA dehydrogenase (3-oxohexadecanoyl-CoA) (EC 1.1.1.211, 1.1.1.35), encoded by k141_42_15.
- 3-Oxooctadecanoyl-CoA + H+ + NADH <-> (S)-3-Hydroxyoctadecanoyl-CoA + NAD+ in the cytosol. 3-hydroxyacyl-CoA dehydrogenase (3-oxooctadecanoyl-CoA), peroxisomal (EC 1.1.1.35), encoded by k141_42_15.
- (S)-3-Hydroxyoctadecanoyl-CoA + NAD+ -> 3-Oxooctadecanoyl-CoA + H+ + NADH in the cytosol. 3-hydroxyacyl-CoA dehydrogenase (3-oxooctadecanoyl-CoA) (EC 1.1.1.35), encoded by k141_42_15.

Genes: k141_55_10, k141_55_9, k141_42_15, k141_55_8